Cardiolipin Biosynthesis CL(20:2(11Z,14Z)/18:1(9Z)/20:2(11Z,14Z)/14:0) (SMP0699002)

Organism: Rattus norvegicus
Category: Metabolite Pathway / Metabolic
Propagated by homology from SMP0240593

Description:
Cardiolipin (CL) is an important component of the inner mitochondrial membrane where it constitutes about 20% of the total lipid composition. It is essential for the optimal function of numerous enzymes that are involved in mitochondrial energy metabolism (Wikipedia). Cardiolipin biosynthesis occurs mainly in the mitochondria, but there also exists an alternative synthesis route for CDP-diacylglycerol that takes place in the endoplasmic reticulum. This second route may supplement this pathway. All membrane-localized enzymes are coloured dark green in the image. First, dihydroxyacetone phosphate (or glycerone phosphate) from glycolysis is used by the cytosolic enzyme glycerol-3-phosphate dehydrogenase [NAD(+)] to synthesize sn-glycerol 3-phosphate. Second, the mitochondrial outer membrane enzyme glycerol-3-phosphate acyltransferase esterifies an acyl-group to the sn-1 position of sn-glycerol 3-phosphate to form 1-acyl-sn-glycerol 3-phosphate (lysophosphatidic acid or LPA). Third, the enzyme 1-acyl-sn-glycerol-3-phosphate acyltransferase converts LPA into phosphatidic acid (PA or 1,2-diacyl-sn-glycerol 3-phosphate) by esterifying an acyl-group to the sn-2 position of the glycerol backbone. PA is then transferred to the inner mitochondrial membrane to continue cardiolipin synthesis. Fourth, magnesium-dependent phosphatidate cytidylyltransferase catalyzes the conversion of PA into CDP-diacylglycerol. Fifth, CDP-diacylglycerol--glycerol-3-phosphate 3-phosphatidyltransferase synthesizes phosphatidylglycerophosphate (PGP). Sixth, phosphatidylglycerophosphatase and protein-tyrosine phosphatase dephosphorylates PGP to form phosphatidylglycerol (PG). Last, cardiolipin synthase catalyzes the synthesis of cardiolipin by transferring a phosphatidyl group from a second CDP-diacylglycerol to PG. It requires a divalent metal cation cofactor.

References:
PMID 15057822, PMID 22673903, PMID 15489334, PMID 15632090